Path2Models BMID000000140900: Arachidonic acid metabolism
Organism: Hyphomicrobium denitrificans (strain ATCC 51888 / DSM 1869 / NCIB 11706 / TK 0415)
3 reactions and 3 genes.
The model assigns no subsystems; reactions are grouped by the KEGG pathway of their KEGG reaction, so a group may be only a fragment of its pathway. Arrows are two-way because the pipeline did not curate directions.

reaction | equation | compartment | EC | gene rule | PMID
Glutathione: 15-HPETE oxidoreductase | 15(S)-HPETE(1-) + 2 glutathione <-> glutathione disulfide(2-) + H2O + 15(S)-HETE(1-) | intracellular | 1.11.1.9 | Hden_1961 | -
Glutathione: 5-HPETE oxidoreductase | 2 glutathione + 5(S)-HPTE <-> glutathione disulfide(2-) + H2O + 5-hydroxy-6E,8Z,11Z,14Z-icosatetraenoate | intracellular | 1.11.1.9 | Hden_1961 | -
(5-Glutamyl)-peptide:amino-acid 5-glutamyltransferase | H(+) + an L-amino acid + leukotriene C4 <-> 5-L-glutamyl amino acid + leukotriene D4 | intracellular | 2.3.2.2 | Hden_2667 or MetaCyc_GIWL_2703_MONOMER | -